Cardiolipin Biosynthesis CL(i-14:0/20:0/i-22:0/i-22:0) (PW248091)

Organism: Homo sapiens
Category: Metabolic

Summary
Cardiolipin (CL) is an important component of the inner mitochondrial membrane where it constitutes about 20% of the total lipid composition. It is essential for the optimal function of numerous enzymes that are involved in mitochondrial energy metabolism (Wikipedia). Cardiolipin biosynthesis occurs mainly in the mitochondria, but there also exists an alternative synthesis route for CDP-diacylglycerol that takes place in the endoplasmic reticulum. This second route may supplement this pathway. All membrane-localized enzymes are coloured dark green in the image. First, dihydroxyacetone phosphate (or glycerone phosphate) from glycolysis is used by the cytosolic enzyme glycerol-3-phosphate dehydrogenase [NAD(+)] to synthesize sn-glycerol 3-phosphate. Second, the mitochondrial outer membrane enzyme glycerol-3-phosphate acyltransferase esterifies an acyl-group to the sn-1 position of sn-glycerol 3-phosphate to form 1-acyl-sn-glycerol 3-phosphate (lysophosphatidic acid or LPA). Third, the enzyme 1-acyl-sn-glycerol-3-phosphate acyltransferase converts LPA into phosphatidic acid (PA or 1,2-diacyl-sn-glycerol 3-phosphate) by esterifying an acyl-group to the sn-2 position of the glycerol backbone. PA is then transferred to the inner mitochondrial membrane to continue cardiolipin synthesis. Fourth, magnesium-dependent phosphatidate cytidylyltransferase catalyzes the conversion of PA into CDP-diacylglycerol. Fifth, CDP-diacylglycerol--glycerol-3-phosphate 3-phosphatidyltransferase synthesizes phosphatidylglycerophosphate (PGP). Sixth, phosphatidylglycerophosphatase and protein-tyrosine phosphatase dephosphorylates PGP to form phosphatidylglycerol (PG). Last, cardiolipin synthase catalyzes the synthesis of cardiolipin by transferring a phosphatidyl group from a second CDP-diacylglycerol to PG. It requires a divalent metal cation cofactor.

Reactions among these elements
1. Dihydroxyacetone phosphate + NADH => Glycerol 3-phosphate + NAD; catalysed by Glycerol-3-phosphate dehydrogenase [NAD(+)], cytoplasmic (GPD1)
2. Isotetradecanoyl-CoA + Glycerol 3-phosphate => Coenzyme A + LysoPA(i-14:0/0:0); catalysed by Glycerol-3-phosphate acyltransferase (GPAM)

Proteins
Glycerol-3-phosphate dehydrogenase [NAD(+)], cytoplasmic (GPD1, P21695); 1-Acyl-sn-glycerol-3-phosphate acyltransferase epsilon (AGPAT5, Q9NUQ2); Phosphatidate cytidylyltransferase 2 (CDS2, O95674); CDP-diacylglycerol--glycerol-3-phosphate 3-phosphatidyltransferase, mitochondrial (PGS1, Q32NB8); Phosphatidylglycerophosphatase and protein-tyrosine phosphatase 1 (PTPMT1, Q8WUK0); Cardiolipin synthase (CRLS1, Q9UJA2); Glycerol-3-phosphate acyltransferase

Genes in the diagram
GPAM

Metabolites
CDP-DG(i-22:0/i-22:0); Coenzyme A; Cytidine monophosphate; Cytidine triphosphate; Dihydroxyacetone phosphate; Eicosanoyl-CoA; Glycerol 3-phosphate; Hydrogen Ion; Isotetradecanoyl-CoA; LysoPA(i-14:0/0:0); NAD; NADH; PG(16:0/16:0); Phosphate; Pyrophosphate; Water

References
PMID 16678169, PMID 21173190, PMID 22409430, PMID 18238778, PMID 16460752